Cardiolipin Biosynthesis CL(a-13:0/a-13:0/i-14:0/i-21:0)[rac] (SMP0356315)

Organism: Homo sapiens
Category: Metabolite Pathway / Metabolic

Description
Cardiolipin (CL) is an important component of the inner mitochondrial membrane where it constitutes about 20% of the total lipid composition. It is essential for the optimal function of numerous enzymes that are involved in mitochondrial energy metabolism (Wikipedia). Cardiolipin biosynthesis occurs mainly in the mitochondria, but there also exists an alternative synthesis route for CDP-diacylglycerol that takes place in the endoplasmic reticulum. This second route may supplement this pathway. All membrane-localized enzymes are coloured dark green in the image. First, dihydroxyacetone phosphate (or glycerone phosphate) from glycolysis is used by the cytosolic enzyme glycerol-3-phosphate dehydrogenase [NAD(+)] to synthesize sn-glycerol 3-phosphate. Second, the mitochondrial outer membrane enzyme glycerol-3-phosphate acyltransferase esterifies an acyl-group to the sn-1 position of sn-glycerol 3-phosphate to form 1-acyl-sn-glycerol 3-phosphate (lysophosphatidic acid or LPA). Third, the enzyme 1-acyl-sn-glycerol-3-phosphate acyltransferase converts LPA into phosphatidic acid (PA or 1,2-diacyl-sn-glycerol 3-phosphate) by esterifying an acyl-group to the sn-2 position of the glycerol backbone. PA is then transferred to the inner mitochondrial membrane to continue cardiolipin synthesis. Fourth, magnesium-dependent phosphatidate cytidylyltransferase catalyzes the conversion of PA into CDP-diacylglycerol. Fifth, CDP-diacylglycerol--glycerol-3-phosphate 3-phosphatidyltransferase synthesizes phosphatidylglycerophosphate (PGP). Sixth, phosphatidylglycerophosphatase and protein-tyrosine phosphatase dephosphorylates PGP to form phosphatidylglycerol (PG). Last, cardiolipin synthase catalyzes the synthesis of cardiolipin by transferring a phosphatidyl group from a second CDP-diacylglycerol to PG. It requires a divalent metal cation cofactor.

Proteins
Glycerol-3-phosphate dehydrogenase [NAD(+)], cytoplasmic (GPD1, P21695); 1-Acyl-sn-glycerol-3-phosphate acyltransferase epsilon (AGPAT5, Q9NUQ2); Phosphatidate cytidylyltransferase 2 (CDS2, O95674); CDP-diacylglycerol--glycerol-3-phosphate 3-phosphatidyltransferase, mitochondrial (PGS1, Q32NB8); Phosphatidylglycerophosphatase and protein-tyrosine phosphatase 1 (PTPMT1, Q8WUK0); Cardiolipin synthase (CRLS1, Q9UJA2); Glycerol-3-phosphate acyltransferase

Genes in the diagram
GPAM

Metabolites
Anteisotridecanoyl-CoA; CDP-DG(a-13:0/a-13:0); CDP-DG(i-14:0/i-21:0); Coenzyme A; Cytidine monophosphate; Cytidine triphosphate; Dihydroxyacetone phosphate; Glycerol 3-phosphate; Hydrogen Ion; LysoPA(a-13:0/0:0); NAD; NADH; PA(a-13:0/a-13:0); PG(16:0/16:0); PGP(a-13:0/a-13:0); Phosphate; Pyrophosphate; Water

Reactions among these elements
1. Dihydroxyacetone phosphate + NADH => Glycerol 3-phosphate + NAD; enzyme: Glycerol-3-phosphate dehydrogenase [NAD(+)], cytoplasmic (GPD1)
2. Anteisotridecanoyl-CoA + Glycerol 3-phosphate => Coenzyme A + LysoPA(a-13:0/0:0); enzyme: Glycerol-3-phosphate acyltransferase (GPAM)
3. LysoPA(a-13:0/0:0) + Anteisotridecanoyl-CoA => PA(a-13:0/a-13:0) + Coenzyme A; enzyme: 1-Acyl-sn-glycerol-3-phosphate acyltransferase epsilon (AGPAT5)
4. Cytidine triphosphate + PA(a-13:0/a-13:0) => Pyrophosphate + CDP-DG(a-13:0/a-13:0); enzyme: Phosphatidate cytidylyltransferase 2 (CDS2)
5. CDP-DG(a-13:0/a-13:0) + Glycerol 3-phosphate => PGP(a-13:0/a-13:0) + Cytidine monophosphate; enzyme: CDP-diacylglycerol--glycerol-3-phosphate 3-phosphatidyltransferase, mitochondrial (PGS1)

References
PMID 16678169, PMID 21173190, PMID 22409430, PMID 16460752, PMID 24549054, PMID 7772607, PMID 14702039, PMID 17974005